KBase model GCF_000196815.1: Thiamine metabolism
Organism: Nitrospira defluvii
5 reactions and 3 genes.
The model file names no subsystems; reactions are grouped by the subsystem or pathway that their identifiers have in BiGG, VMH, KEGG or MetaCyc, so a group may be only a fragment of its pathway.

reaction | equation | compartment | EC | gene rule | PMID
rxn02484_c0: ATP:4-amino-5-hydroxymethyl-2-methylpyrimidine 5-phosphotransferase | ATP + Toxopyrimidine <=> ADP + H+ + 4-Amino-5-phosphomethyl-2-methylpyrimidine | cytosol | 2.7.1.49 | NIDE_RS05520 | -
rxn03108_c0: ATP:4-amino-2-methyl-5-phosphomethylpyrimidine phosphotransferase | ATP + H+ + 4-Amino-5-phosphomethyl-2-methylpyrimidine <=> ADP + 4-Amino-2-methyl-5-diphosphomethylpyrimidine | cytosol | 2.7.4.7 | NIDE_RS05520 | -
rxn02305_c0: 2-methyl-4-amino-5-hydroxymethylpyrimidine-diphosphate:4-methyl-5-(2-phosphoethyl)-thiazole 2-methyl-4-aminopyridine-5-methenyltransferase | 4-Methyl-5--2-phosphoethyl-thiazole + 4-Amino-2-methyl-5-diphosphomethylpyrimidine <=> PPi + Thiamine phosphate | cytosol | 2.5.1.3 | NIDE_RS11325 | -
rxn00438_c0: ATP:thiamin-phosphate phosphotransferase | ATP + H+ + Thiamine phosphate <=> ADP + TPP | cytosol | 2.7.4.16 | NIDE_RS13960 | -
rxn03909_c0: 1-Deoxy-D-xylulose-5-phosphate pyruvate-lyase (carboxylating) | Pyruvate + H+ + Glyceraldehyde3-phosphate => CO2 + 1-deoxy-D-xylulose5-phosphate | cytosol | 2.2.1.7 | - | -

Genes: NIDE_RS11325, NIDE_RS05520, NIDE_RS13960